# Cardiolipin Biosynthesis CL(18:1(9Z)/18:2(9Z,12Z)/14:0/22:5(4Z,7Z,10Z,13Z,16Z)) (SMP0292218)

Organism: Mus musculus
Category: Metabolite Pathway / Metabolic

## Description
Cardiolipin (CL) is an important component of the inner mitochondrial membrane where it constitutes about 20% of the total lipid composition. It is essential for the optimal function of numerous enzymes that are involved in mitochondrial energy metabolism (Wikipedia). Cardiolipin biosynthesis occurs mainly in the mitochondria, but there also exists an alternative synthesis route for CDP-diacylglycerol that takes place in the endoplasmic reticulum. This second route may supplement this pathway. All membrane-localized enzymes are coloured dark green in the image. First, dihydroxyacetone phosphate (or glycerone phosphate) from glycolysis is used by the cytosolic enzyme glycerol-3-phosphate dehydrogenase [NAD(+)] to synthesize sn-glycerol 3-phosphate. Second, the mitochondrial outer membrane enzyme glycerol-3-phosphate acyltransferase esterifies an acyl-group to the sn-1 position of sn-glycerol 3-phosphate to form 1-acyl-sn-glycerol 3-phosphate (lysophosphatidic acid or LPA). Third, the enzyme 1-acyl-sn-glycerol-3-phosphate acyltransferase converts LPA into phosphatidic acid (PA or 1,2-diacyl-sn-glycerol 3-phosphate) by esterifying an acyl-group to the sn-2 position of the glycerol backbone. PA is then transferred to the inner mitochondrial membrane to continue cardiolipin synthesis. Fourth, magnesium-dependent phosphatidate cytidylyltransferase catalyzes the conversion of PA into CDP-diacylglycerol. Fifth, CDP-diacylglycerol--glycerol-3-phosphate 3-phosphatidyltransferase synthesizes phosphatidylglycerophosphate (PGP). Sixth, phosphatidylglycerophosphatase and protein-tyrosine phosphatase dephosphorylates PGP to form phosphatidylglycerol (PG). Last, cardiolipin synthase catalyzes the synthesis of cardiolipin by transferring a phosphatidyl group from a second CDP-diacylglycerol to PG. It requires a divalent metal cation cofactor.

## Reactions among these elements
1. Dihydroxyacetone phosphate + NADH => Glycerol 3-phosphate + NAD; catalysed by Glycerol-3-phosphate dehydrogenase [NAD(+)], cytoplasmic (Gpd1)
2. Oleoyl-CoA + Glycerol 3-phosphate => Coenzyme A + LysoPA(18:1(9Z)/0:0); catalysed by Glycerol-3-phosphate acyltransferase (Gpam), glycerol-3-phosphate acyltransferase
3. LysoPA(18:1(9Z)/0:0) + Linoleoyl-CoA => PA(18:1(9Z)/18:2(9Z,12Z)) + Coenzyme A; catalysed by 1-Acyl-sn-glycerol-3-phosphate acyltransferase epsilon (Agpat5)
4. Cytidine triphosphate + PA(18:1(9Z)/18:2(9Z,12Z)) => Pyrophosphate + CDP-DG(18:1(9Z)/18:2(9Z,12Z)); catalysed by Phosphatidate cytidylyltransferase 2 (Cds2)
5. CDP-DG(18:1(9Z)/18:2(9Z,12Z)) + Glycerol 3-phosphate => PGP(18:1(9Z)/18:2(9Z,12Z)) + Cytidine monophosphate; catalysed by CDP-diacylglycerol--glycerol-3-phosphate 3-phosphatidyltransferase, mitochondrial (Pgs1)

## Proteins
Glycerol-3-phosphate dehydrogenase [NAD(+)], cytoplasmic (Gpd1, P13707); Glycerol-3-phosphate dehydrogenase [NAD(+)], cytoplasmic (Gpd1, Q5DTS5); 1-Acyl-sn-glycerol-3-phosphate acyltransferase epsilon (Agpat5, Q9D1E8); 1-acyl-sn-glycerol-3-phosphate acyltransferase epsilon (Agpat5, Q8CGN6); Phosphatidate cytidylyltransferase 2 (Cds2, Q99L43); Phosphatidate cytidylyltransferase 2 (Cds2, Q6NSU1); CDP-diacylglycerol--glycerol-3-phosphate 3-phosphatidyltransferase, mitochondrial (Pgs1, Q8BHF7); CDP-diacylglycerol--glycerol-3-phosphate 3-phosphatidyltransferase, mitochondrial (Pgs1, Q8R4R7); Phosphatidylglycerophosphatase and protein-tyrosine phosphatase 1 (Ptpmt1, Q66GT5); Phosphatidylglycerophosphatase and protein-tyrosine phosphatase 1 (Ptpmt1, Q9D622); Glycerol-3-phosphate acyltransferase; Cardiolipin synthase

## Genes in the diagram
Gpam, Crls1

## Metabolites
CDP-DG(18:1(9Z)/18:2(9Z,12Z)); Coenzyme A; Cytidine monophosphate; Cytidine triphosphate; Dihydroxyacetone phosphate; Glycerol 3-phosphate; Hydrogen Ion; Linoleoyl-CoA; LysoPA(18:1(9Z)/0:0); NAD; NADH; Oleoyl-CoA; PA(18:1(9Z)/18:2(9Z,12Z)); PG(16:0/16:0); PGP(18:1(9Z)/18:2(9Z,12Z)); Phosphate; Pyrophosphate; Water

## References
PMID 3027100, PMID 3755721, PMID 3015943, PMID 1721057, PMID 16682971, PMID 16141072